SRR9205777.asm1 (Gibbons-Lab/2021_microbiome_course_data): Carbohydrates and related molecules
Organism: an organism or community that the file does not name
10 reactions and 8 genes.
The model file names no subsystems; reactions are grouped by the subsystem or pathway that their identifiers have in BiGG, VMH, KEGG or MetaCyc, so a group may be only a fragment of its pathway.

reaction | equation | compartment | EC | gene rule | PMID
Aldehyde dehydrogenase  aminoacetaldehyde  NAD | Aminoacetaldehyde C2H5NO + H2O + NAD+ => Glycine + 2 H+ + NADH | cytosol | - | - | -
Arabinose reductase | L-Arabinose + H+ + NADPH <=> L Arabinitol + NADP+ | cytosol | 1.1.1.2, 1.1.1.21 | k141_78_87 | -
Galactarate dehydratase | D Galactarate => 5 Dehydro 4 deoxy D glucarate + H2O | cytosol | 4.2.1.42 | k141_29_90 | -
5 dehydro 4 deoxyglucarate dehydratase | 5 Dehydro 4 deoxy D glucarate + H+ => 2 5 Dioxopentanoate + CO2 + H2O | cytosol | - | - | -
Glyoxalate carboligase | 2 Glyoxylate + H+ => 2 Hydroxy 3 oxopropanoate + CO2 | cytosol | 4.1.1.47 | k141_55_67 | -
2 hydroxy 3 oxopropionate reductase  NAD | (R)-Glycerate + NAD+ <=> 2 Hydroxy 3 oxopropanoate + H+ + NADH | cytosol | 1.1.1.60 | - | -
Inositol catabolic reactions  lumped | 2-Inosose + ATP => ADP + Dihydroxyacetone phosphate + 2 H+ + Malonate semialdehyde | cytosol | - | k141_55_67 and k141_72_9 and k141_81_82 | -
Alpha N arabinofuranosidase | Alpha L Arabinan + 3 H2O => 3 L-Arabinose | extracellular space | - | k141_27_96 | -
B phosphoglucomutase | Beta D glucose 6 phosphate <=> Beta D Glucose 1 phosphate | cytosol | 5.4.2.6 | k141_15_8 | -
Succinate dehydrogenase | FADH2 [cytosol] + 2 H+ [extracellular space] + Menaquinone 7 [cytosol] => FAD [cytosol] + 2 H+ [cytosol] + Menaquinol 7 [cytosol] | several | - | k141_39_17 | -

Genes: k141_78_87, k141_29_90, k141_55_67, k141_72_9, k141_81_82, k141_27_96, k141_15_8, k141_39_17